One subsystem of AGORA2 Escherichia coli KTE63, a genome-scale metabolic model of Escherichia coli KTE63, version 2.01: 26 reactions and 46 genes.

reaction | equation | compartment | EC | gene rule | PMID
aconitase (half-reaction A, Citrate hydro-lyase) | Citrate <=> cis-Aconitate + H2O | cytosol | 4.2.1.3 | A1SY_RS19170 or (A1SY_RS12985 and A1SY_RS12985) | -
aconitase (half-reaction B, Isocitrate hydro-lyase) | cis-Aconitate + H2O <=> Isocitrate | cytosol | 4.2.1.3 | A1SY_RS19170 or (A1SY_RS12985 and A1SY_RS12985) | -
isocitrate dehydrogenase NAD irreversible | Isocitrate + NAD+ => 2-Oxoglutarate + CO2 + NADH | cytosol | - | - | -
2-oxoglutarate dehydrogenase | 2-Oxoglutarate + H+ + Thiamine diphosphate => 3-Carboxy-1-hydroxypropyl-ThPP + CO2 | cytosol | 1.2.4.2 | 1182670.3.1446_11.peg or 1182670.3.1447_12.peg or 1182670.3.222_11.peg or 1182670.3.223_12.peg or 1182670.3.224_13.peg or 1182670.3.838_13.peg | -
3-Carboxy-1-hydroxypropyl-ThPP:lipoamide | 3-Carboxy-1-hydroxypropyl-ThPP + lipoamide <=> S-Succinyldihydrolipoamide + Thiamine diphosphate | cytosol | 1.2.4.2 | 1182670.3.1446_11.peg or 1182670.3.1447_12.peg or 1182670.3.222_11.peg or 1182670.3.223_12.peg or 1182670.3.224_13.peg or 1182670.3.838_13.peg | -
Isocitrate Dehydrogenase (NADP) | Isocitrate + NADP+ => 2-Oxoglutarate + CO2 + NADPH | cytosol | 1.1.1.42 | 1182670.3.1959_7.peg or 1182670.3.2024_7.peg | -
Isocitrate lyase | Isocitrate => glyoxylate + Succinate | cytosol | 4.1.3.1 | 1182670.3.165_41.peg | -
succinate dehydrogenase | FAD + Succinate => FADH2 + Fumarate | cytosol | - | - | -
fumarate reductase | Fumarate + Menaquinol 8 => Menaquinone 8 + Succinate | cytosol | 1.3.99.1 | 1182670.3.411_26.peg or 1182670.3.412_24.peg | -
Malate dehydrogenase (menaquinone 8 as acceptor) | L-malate + Menaquinone 8 => Menaquinol 8 + Oxaloacetate | cytosol | 1.1.5.4 | 1182670.3.3123_40.peg | -
Malate Dehydrogenase | L-malate + NAD+ <=> H+ + NADH + Oxaloacetate | cytosol | 1.1.1.299, 1.1.1.37 | 1182670.3.1518_38.peg or 1182670.3.228_38.peg or 1182670.3.3994_38.peg or 1182670.3.4210_38.peg | -
ITP oxaloacetate carboxy lyase adding ITP phosphoenolpyruvate forming, irreversible | ITP(3-) + Oxaloacetate => CO2 + IDP(3-) + Phosphoenolpyruvate | cytosol | - | A1SY_RS01280 | -
Oxaloacetate synthase, reversible | Citrate + CoA + H+ <=> Acetyl-CoA + H2O + Oxaloacetate | cytosol | 2.3.3.1, 2.3.3.3, 4.1.3.7 | 1182670.3.1440.peg | -
phosphoenolpyruvate carboxykinase | ATP + Oxaloacetate => ADP + CO2 + Phosphoenolpyruvate | cytosol | 4.1.1.49 | A1SY_RS02505 | -
succinate dehydrogenase (irreversible) (menaquinone8) | Menaquinone 8 + Succinate => Fumarate + Menaquinol 8 | cytosol | - | 1182670.3.1442_29.peg or 1182670.3.1443_33.peg | -
fumarate reductase | 2-Demethylmenaquinol 8 + Fumarate => 2-Demethylmenaquinone 8 + Succinate | cytosol | 1.3.99.1 | 1182670.3.411_26.peg or 1182670.3.412_24.peg | -
succinate dehydrogenase (irreversible) | Ubiquinone-8 + Succinate => Fumarate + Ubiquinol-8 | cytosol | 1.3.5.2 | 1182670.3.1442_29.peg or 1182670.3.1443_33.peg | -
fumarate reductase | Fumarate + Ubiquinol-8 => Ubiquinone-8 + Succinate | cytosol | 1.3.99.1 | - | -
succinyl-CoA synthetase (ADP-forming) | ATP + CoA + Succinate <=> ADP + phosphate + Succinyl-CoA | cytosol | 6.2.1.5 | 1182670.3.1448_21.peg or 1182670.3.1449_20.peg or 1182670.3.225_21.peg or 1182670.3.226_20.peg | -
succinyl-CoA:enzyme N6-(dihydrolipoyl)lysine S-succinyltransferase, irreversible | dihydrolipoamide + Succinyl-CoA => S-Succinyldihydrolipoamide + CoA | cytosol | - | 1182670.3.1446_11.peg or 1182670.3.1447_12.peg or 1182670.3.222_11.peg or 1182670.3.223_12.peg or 1182670.3.224_13.peg or 1182670.3.838_13.peg | -
Fumarase | Fumarate + H2O <=> L-malate | cytosol | 4.2.1.2 | 1182670.3.2406_36.peg or 1182670.3.2407_34.peg or 1182670.3.312_34.peg or 1182670.3.397_36.peg | -
(S)-Malate:FAD oxidoreductase, irreversible | FAD + L-malate => FADH2 + Oxaloacetate | cytosol | - | A1SY_RS08475 or WP_000758067.1 | -
Malate dehydrogenase (ubiquinone 8 as acceptor) | L-malate + Ubiquinone-8 => Oxaloacetate + Ubiquinol-8 | cytosol | 1.1.5.4 | 1182670.3.3123_40.peg | -
malic enzyme (NAD) | L-malate + NAD+ => CO2 + NADH + Pyruvate | cytosol | 1.1.1.38 | A1SY_RS12255 or WP_000433460.1 | -
Citrate Lyase | Citrate => Acetate + Oxaloacetate | cytosol | 4.1.3.6 | A1SY_RS16820 or A1SY_RS16825 or A1SY_RS16815 | -
succinate dehyrdogenase | FADH2 + Ubiquinone-8 <=> FAD + Ubiquinol-8 | cytosol | 1.3.99.1 | ((A1SY_RS21135 or WP_000775540.1 or A1SY_RS20890 or A1SY_RS16365) and (A1SY_RS16360 or A1SY_RS21140)) or A1SY_RS16375 or A1SY_RS16370 | -

Genes: 1182670.3.1446_11.peg, 1182670.3.1447_12.peg, 1182670.3.222_11.peg, 1182670.3.223_12.peg, 1182670.3.224_13.peg, 1182670.3.838_13.peg, A1SY_RS19170, A1SY_RS12985, A1SY_RS16820, A1SY_RS16825, A1SY_RS16815, 1182670.3.411_26.peg, 1182670.3.412_24.peg, 1182670.3.2406_36.peg, 1182670.3.2407_34.peg, 1182670.3.312_34.peg, 1182670.3.397_36.peg, 1182670.3.1959_7.peg, 1182670.3.2024_7.peg, 1182670.3.165_41.peg, A1SY_RS08475, WP_000758067.1, 1182670.3.1518_38.peg, 1182670.3.228_38.peg, 1182670.3.3994_38.peg, 1182670.3.4210_38.peg, 1182670.3.3123_40.peg, A1SY_RS12255, WP_000433460.1, A1SY_RS01280, 1182670.3.1440.peg, A1SY_RS02505, A1SY_RS21135, WP_000775540.1, A1SY_RS20890, A1SY_RS16365, A1SY_RS16360, A1SY_RS21140, A1SY_RS16375, A1SY_RS16370, 1182670.3.1442_29.peg, 1182670.3.1443_33.peg, 1182670.3.1448_21.peg, 1182670.3.1449_20.peg, 1182670.3.225_21.peg, 1182670.3.226_20.peg

Subsystem: Citric acid cycle